4E07 (sirno/niche_expansion_data): Sulfur metabolism
Organism: an organism or community that the file does not name
3 reactions and 4 genes.
The model file names no subsystems; reactions are grouped by the subsystem or pathway that their identifiers have in BiGG, VMH, KEGG or MetaCyc, so a group may be only a fragment of its pathway.

reaction | equation | compartment | EC | gene rule | PMID
ALDD31: Aminoacetaldehyde oxidation | Aminoacetaldehyde + H2O + NAD+ -> Glycine + 2 H+ + NADH | cytosol | - | SEED_fig_1060_8_peg_470 | -
APSR: Adenosine 5'-phosphosulfate reductase; | Adenosine 5'-phosphosulfate + Reduced thioredoxin -> AMP + 2 H+ + Sulfite + Oxidized thioredoxin | cytosol | 1.8.4.10 | SEED_fig_1060_8_peg_4697 | -
SULRi: Sulfite reductase (NADPH2) | 5 H+ + 3 NADPH + Sulfite -> 3 H2O + Hydrogen sulfide + 3 NADP+ | cytosol | 1.8.1.2 | SEED_fig_1060_8_peg_4306 and SEED_fig_1060_8_peg_4696 | -

Genes: SEED_fig_1060_8_peg_470, SEED_fig_1060_8_peg_4697, SEED_fig_1060_8_peg_4306, SEED_fig_1060_8_peg_4696